Biotin metabolism in an organism or community that the file does not name
Subsystem of bin_48 (msysbio/microbetag), a genome-scale metabolic model of an organism or community that the file does not name. It holds 7 reactions and 5 genes.
The model file names no subsystems; reactions are grouped by the subsystem or pathway that their identifiers have in BiGG, VMH, KEGG or MetaCyc, so a group may be only a fragment of its pathway.

1. Biotin:CoA ligase (AMP-forming) (rxn00792_c0), EC 6.2.1.11, 6.3.4.10, 6.3.4.11
   BIOT + ATP -> PPi + Biotinyl-5-AMP  (cytosol)
   Genes: bin_48.peg.2235

2. Biotinyl-5'-AMP:apo-[carboxylase] ligase (AMP-forming) (rxn06864_c0), EC 6.3.4.10, 6.3.4.11, 6.3.4.15
   Biotinyl-5-AMP + Apo-[carboxylase] <-> AMP + H+ + Holo-[carboxylase]  (cytosol)
   Genes: bin_48.peg.2235

3. 6-Carboxyhexanoyl-CoA:L-alanine C-carboxyhexanoyltransferase (decarboxylating) (rxn02297_c0), EC 2.3.1.47
   Pimeloyl-CoA + L-Alanine + H+ -> CoA + CO2 + 8-Amino-7-oxononanoate  (cytosol)
   Genes: bin_48.peg.3456

4. S-Adenosyl-L-methionine:8-amino-7-oxononanoate aminotransferase (rxn02312_c0), EC 2.6.1.62
   8-Amino-7-oxononanoate + S-Adenosyl-L-methionine <-> 7-8-Diaminononanoate + S-Adenosyl-4-methylthio-2-oxobutanoate  (cytosol)
   Genes: bin_48.peg.842

5. 7,8-Diaminononanoate:carbon-dioxide cyclo-ligase (rxn02277_c0), EC 6.3.3.3
   ATP + CO2 + 7-8-Diaminononanoate -> Dethiobiotin + ADP + Phosphate + 3 H+  (cytosol)
   Genes: bin_48.peg.1751

6. pimelyl-[acyl-carrier protein] methyl ester hydrolase (rxn16573_c0), EC 3.1.1.85
   O-[S-(6-methoxycarbonylhexanoyl)pantetheine-4'-phosphoryl]-L-serine(1-) residue + H2O <-> Methanol + 7-Hydroxy-7-oxoheptanoyl-[acyl-carrier protein]  (cytosol)
   Genes: bin_48.peg.3454

7. RXN-11484 (rxn21864_c0), EC 2.3.1.47
   L-Alanine + H+ + 7-Hydroxy-7-oxoheptanoyl-[acyl-carrier protein] -> CO2 + 8-Amino-7-oxononanoate + ACP  (cytosol)
   Genes: bin_48.peg.3456